Organism: Bos taurus
Category: Metabolic

Steps:
1. NADH + Dihydroxyacetone phosphate + Hydrogen Ion => NAD + Glycerol 3-phosphate; catalyst: Glycerol-3-phosphate dehydrogenase [NAD(+)], cytoplasmic (GPD1)
2. Glycerol 3-phosphate + Stearidonoyl-CoA => Coenzyme A + LPA(18:4(6Z,9Z,12Z,15Z)/0:0); catalyst: Dihydroxyacetone phosphate acyltransferase (GNPAT)
3. Transport: LPA(18:4(6Z,9Z,12Z,15Z)/0:0) [Mitochondrial Outer Membrane] => LPA(18:4(6Z,9Z,12Z,15Z)/0:0) [Endoplasmic Reticulum Membrane]
4. Clupanodonoyl-CoA + LPA(18:4(6Z,9Z,12Z,15Z)/0:0) => Coenzyme A + PA(18:4(6Z,9Z,12Z,15Z)/22:5(7Z,10Z,13Z,16Z,19Z)); catalyst: 1-acyl-sn-glycerol-3-phosphate acyltransferase alpha (AGPAT1)
5. Water + PA(18:4(6Z,9Z,12Z,15Z)/22:5(7Z,10Z,13Z,16Z,19Z)) => DG(18:4(6Z,9Z,12Z,15Z)/22:5(7Z,10Z,13Z,16Z,19Z)/0:0) + Phosphate; catalyst: Lipin 1 (LPIN1)
6. Nervonoyl-CoA + DG(18:4(6Z,9Z,12Z,15Z)/22:5(7Z,10Z,13Z,16Z,19Z)/0:0) => Coenzyme A + TG(18:4(6Z,9Z,12Z,15Z)/22:5(7Z,10Z,13Z,16Z,19Z)/24:1(15Z)); catalyst: Diacylglycerol O-acyltransferase 1 (DGAT1)

Linked pathways:
Glycolysis via Dihydroxyacetone phosphate

Proteins:
Glycerol-3-phosphate dehydrogenase [NAD(+)], cytoplasmic (GPD1, Q5EA88); Dihydroxyacetone phosphate acyltransferase (GNPAT, A4IF87); Lipin 1 (LPIN1, E1BPE8); Diacylglycerol O-acyltransferase 1 (DGAT1, Q8MK44); 1-acyl-sn-glycerol-3-phosphate acyltransferase alpha (AGPAT1, Q95JH2)

Metabolites:
Clupanodonoyl-CoA; Coenzyme A; DG(18:4(6Z,9Z,12Z,15Z)/22:5(7Z,10Z,13Z,16Z,19Z)/0:0); Dihydroxyacetone phosphate; Glycerol 3-phosphate; Hydrogen Ion; LPA(18:4(6Z,9Z,12Z,15Z)/0:0); NAD; NADH; Nervonoyl-CoA; PA(18:4(6Z,9Z,12Z,15Z)/22:5(7Z,10Z,13Z,16Z,19Z)); Phosphate; Stearidonoyl-CoA; TG(18:4(6Z,9Z,12Z,15Z)/22:5(7Z,10Z,13Z,16Z,19Z)/24:1(15Z)); Water

Summary:
A triglyceride (TG, triacylglycerol, TAG, or triacylglyceride) is an ester derived from glycerol and three fatty acids. Triglycerides are the main constituents of body fat in humans and other animals, as well as vegetable fat. They are also present in the blood to enable the bidirectional transference of adipose fat and blood glucose from the liver, and are a major component of human skin oils (Wikipedia). De novo biosynthesis of triglycerides is also known as the phosphatidic acid pathway, and it is mainly associated with the liver and adipose tissue. All membrane-localized enzymes are coloured dark green in the image. First, dihydroxyacetone phosphate (or glycerone phosphate) from glycolysis is used by the cytosolic enzyme glycerol-3-phosphate dehydrogenase [NAD(+)] to synthesize sn-glycerol 3-phosphate. Second, the mitochondrial outer membrane enzyme glycerol-3-phosphate acyltransferase esterifies an acyl-group to the sn-1 position of sn-glycerol 3-phosphate to form 1-acyl-sn-glycerol 3-phosphate (lysophosphatidic acid or LPA). The next three steps are localized to the endoplasmic reticulum membrane. The enzyme 1-acyl-sn-glycerol-3-phosphate acyltransferase converts LPA into phosphatidic acid (1,2-diacyl-sn-glycerol 3-phosphate) by esterifying an acyl-group to the sn-2 position of the glycerol backbone. Next, magnesium-dependent phosphatidate phosphatase catalyzes the conversion of phosphatidic acid into diacylglycerol. Last, the enzyme diacylglycerol O-acyltransferase synthesizes triacylglycerol from diacylglycerol and a fatty acyl-CoA.

References:
PMID 8944226

Pathway: De Novo Triacylglycerol Biosynthesis TG(18:4(6Z,9Z,12Z,15Z)/22:5(7Z,10Z,13Z,16Z,19Z)/24:1(15Z)) (SMP0076175, PW077191)